AGORA2 Enterobacter aerogenes FGI35: Squalene and cholesterol synthesis
Organism: Enterobacter aerogenes FGI35
4 reactions and 10 genes.

1. Diphosphomevalonate Decarboxylase, Cytosol (DPMVDc)
   (R)-5-Diphosphomevalonate + ATP → ADP + Carbon dioxide + Isopentenyl diphosphate + hydrogenphosphate  (cytosol)
   Genes: WP_020079898.1

2. Isopentenyl-Diphosphate D-Isomerase (IPDDI), EC 5.3.3.2
   Isopentenyl diphosphate ⇌ Dimethylallyl diphosphate  (cytosol)
   Genes: ENTAE_RS0105255 or idi

3. (2E,6E)-farnesyl-diphosphate diphosphate-lyase(alpha-farnesene-forming) (FDPDPL)
   Farnesyl diphosphate ⇌ alpha-Farnesene + Diphosphate  (cytosol)
   Genes: ENTAE_RS0107920 or WP_015365541.1

4. Mevalonate Kinase (ATP) Cytosol (MEVK1c)
   ATP + (R)-mevalonate → (R)-5-phosphonatomevalonate(3-) + ADP + proton  (cytosol)
   Genes: WP_020079509.1 or WP_020077669.1 or WP_020078807.1 or WP_020078628.1 or ENTAE_RS0117000

Genes: WP_020079898.1, ENTAE_RS0107920, WP_015365541.1, ENTAE_RS0105255, idi, WP_020079509.1, WP_020077669.1, WP_020078807.1, WP_020078628.1, ENTAE_RS0117000